One subsystem of ecMouseGEM_batch (ecModels, model), a genome-scale metabolic model of an organism that the file does not name: 438 reactions and 111 genes (part 1 of 2).

reaction | equation | compartment | EC | gene rule | PMID
(arm) | NADP+ + retinol → pmet_MA-R06632 | endoplasmic reticulum | - | Dhrs3 or Dhrs9 or Rdh10 or Rdh11 or Rdh12 or Rdh8 | -
(No1) | 0.00092593 prot_O88876 [cytosol] + pmet_MA-R06632 [endoplasmic reticulum] → H+ [endoplasmic reticulum] + NADPH [endoplasmic reticulum] + retinal [endoplasmic reticulum] | several | - | Dhrs3 | -
(reversible) | retinal → 13-cis-retinal | endoplasmic reticulum | - | - | -
MA-R06673 | 13-cis-retinal → retinal | endoplasmic reticulum | - | - | -
(arm) | H2O + NAD+ + retinal → pmet_MA-R06647 | endoplasmic reticulum | - | Aldh1a1 or Aldh1a2 | -
(No1) | 1.4775e-05 prot_P24549 [cytosol] + pmet_MA-R06647 [endoplasmic reticulum] → 2 H+ [endoplasmic reticulum] + NADH [endoplasmic reticulum] + retinoate [endoplasmic reticulum] | several | - | Aldh1a1 | -
(reversible) | retinoate → 9-cis-retinoate | endoplasmic reticulum | - | - | -
MA-R06660 | 9-cis-retinoate → retinoate | endoplasmic reticulum | - | - | -
(reversible) | retinoate → 13-cis-retinoate | endoplasmic reticulum | - | - | -
MA-R06662 | 13-cis-retinoate → retinoate | endoplasmic reticulum | - | - | -
(arm) | H+ + NADPH + O2 + retinoate → pmet_MA-R06658 | endoplasmic reticulum | - | Cyp19a1 or Cyp1a1 or Cyp1a2 or Cyp1b1 or Cyp2a4 or Cyp2b13 or Cyp2b19 or Cyp2b9 or Cyp2c29 or Cyp2c38 or Cyp2c39 or Cyp2c55 or Cyp2c65 or Cyp2c66 or Cyp2d22 or Cyp2e1 or Cyp2f2 or Cyp2j6 or Cyp2j9 or Cyp2s1 or Cyp2u1 or Cyp3a13 or Cyp3a25 or Cyp3a57 or Cyp3a59 or Cyp4b1 or Cyp4f14 or Cyp4x1 | -
(No1) | 0.00010808 prot_P28649 [cytosol] + pmet_MA-R06658 [endoplasmic reticulum] → 18-hydroxy-all-trans-retinoate [endoplasmic reticulum] + H2O [endoplasmic reticulum] + NADP+ [endoplasmic reticulum] | several | - | Cyp19a1 | -
(No2) | 0.00010808 prot_P00184 [cytosol] + pmet_MA-R06658 [endoplasmic reticulum] → 18-hydroxy-all-trans-retinoate [endoplasmic reticulum] + H2O [endoplasmic reticulum] + NADP+ [endoplasmic reticulum] | several | - | Cyp1a1 | -
(No3) | 0.00010808 prot_P00186 [cytosol] + pmet_MA-R06658 [endoplasmic reticulum] → 18-hydroxy-all-trans-retinoate [endoplasmic reticulum] + H2O [endoplasmic reticulum] + NADP+ [endoplasmic reticulum] | several | - | Cyp1a2 | -
(No4) | 0.00010808 prot_Q64429 [cytosol] + pmet_MA-R06658 [endoplasmic reticulum] → 18-hydroxy-all-trans-retinoate [endoplasmic reticulum] + H2O [endoplasmic reticulum] + NADP+ [endoplasmic reticulum] | several | - | Cyp1b1 | -
(No5) | 0.00010808 prot_P15392 [cytosol] + pmet_MA-R06658 [endoplasmic reticulum] → 18-hydroxy-all-trans-retinoate [endoplasmic reticulum] + H2O [endoplasmic reticulum] + NADP+ [endoplasmic reticulum] | several | - | Cyp2a4 | -
(No6) | 0.00010808 prot_O55071 [cytosol] + pmet_MA-R06658 [endoplasmic reticulum] → 18-hydroxy-all-trans-retinoate [endoplasmic reticulum] + H2O [endoplasmic reticulum] + NADP+ [endoplasmic reticulum] | several | - | Cyp2b19 | -
(No7) | 0.00010808 prot_P12790 [cytosol] + pmet_MA-R06658 [endoplasmic reticulum] → 18-hydroxy-all-trans-retinoate [endoplasmic reticulum] + H2O [endoplasmic reticulum] + NADP+ [endoplasmic reticulum] | several | - | Cyp2b9 | -
(No8) | 0.00010808 prot_Q64458 [cytosol] + pmet_MA-R06658 [endoplasmic reticulum] → 18-hydroxy-all-trans-retinoate [endoplasmic reticulum] + H2O [endoplasmic reticulum] + NADP+ [endoplasmic reticulum] | several | - | Cyp2c29 | -
(No9) | 0.00010808 prot_P56655 [cytosol] + pmet_MA-R06658 [endoplasmic reticulum] → 18-hydroxy-all-trans-retinoate [endoplasmic reticulum] + H2O [endoplasmic reticulum] + NADP+ [endoplasmic reticulum] | several | - | Cyp2c38 | -
(No10) | 0.00010808 prot_P56656 [cytosol] + pmet_MA-R06658 [endoplasmic reticulum] → 18-hydroxy-all-trans-retinoate [endoplasmic reticulum] + H2O [endoplasmic reticulum] + NADP+ [endoplasmic reticulum] | several | - | Cyp2c39 | -
(No11) | 0.00010808 prot_Q9D816 [cytosol] + pmet_MA-R06658 [endoplasmic reticulum] → 18-hydroxy-all-trans-retinoate [endoplasmic reticulum] + H2O [endoplasmic reticulum] + NADP+ [endoplasmic reticulum] | several | - | Cyp2c55 | -
(No12) | 1.177e-05 prot_Q05421 [cytosol] + pmet_MA-R06658 [endoplasmic reticulum] → 18-hydroxy-all-trans-retinoate [endoplasmic reticulum] + H2O [endoplasmic reticulum] + NADP+ [endoplasmic reticulum] | several | - | - | -
(No13) | 0.00010808 prot_P33267 [cytosol] + pmet_MA-R06658 [endoplasmic reticulum] → 18-hydroxy-all-trans-retinoate [endoplasmic reticulum] + H2O [endoplasmic reticulum] + NADP+ [endoplasmic reticulum] | several | - | - | -
(No14) | 0.00010808 prot_O54750 [cytosol] + pmet_MA-R06658 [endoplasmic reticulum] → 18-hydroxy-all-trans-retinoate [endoplasmic reticulum] + H2O [endoplasmic reticulum] + NADP+ [endoplasmic reticulum] | several | - | - | -
(No15) | 4.6764e-06 prot_Q9DBX6 [cytosol] + pmet_MA-R06658 [endoplasmic reticulum] → 18-hydroxy-all-trans-retinoate [endoplasmic reticulum] + H2O [endoplasmic reticulum] + NADP+ [endoplasmic reticulum] | several | - | Cyp2e1 | -
(No16) | 0.00010808 prot_Q9CX98 [cytosol] + pmet_MA-R06658 [endoplasmic reticulum] → 18-hydroxy-all-trans-retinoate [endoplasmic reticulum] + H2O [endoplasmic reticulum] + NADP+ [endoplasmic reticulum] | several | - | Cyp2f2 | -
(No17) | 0.00010808 prot_Q64464 [cytosol] + pmet_MA-R06658 [endoplasmic reticulum] → 18-hydroxy-all-trans-retinoate [endoplasmic reticulum] + H2O [endoplasmic reticulum] + NADP+ [endoplasmic reticulum] | several | - | Cyp2j6 | -
(No18) | 0.00010808 prot_O09158 [cytosol] + pmet_MA-R06658 [endoplasmic reticulum] → 18-hydroxy-all-trans-retinoate [endoplasmic reticulum] + H2O [endoplasmic reticulum] + NADP+ [endoplasmic reticulum] | several | - | - | -
(No19) | 0.00010808 prot_Q64462 [cytosol] + pmet_MA-R06658 [endoplasmic reticulum] → 18-hydroxy-all-trans-retinoate [endoplasmic reticulum] + H2O [endoplasmic reticulum] + NADP+ [endoplasmic reticulum] | several | - | Cyp2s1 | -
(No20) | 0.00010808 prot_Q9EP75 [cytosol] + pmet_MA-R06658 [endoplasmic reticulum] → 18-hydroxy-all-trans-retinoate [endoplasmic reticulum] + H2O [endoplasmic reticulum] + NADP+ [endoplasmic reticulum] | several | - | Cyp2u1 | -
(No21) | 0.00010808 prot_Q6A152 [cytosol] + pmet_MA-R06658 [endoplasmic reticulum] → 18-hydroxy-all-trans-retinoate [endoplasmic reticulum] + H2O [endoplasmic reticulum] + NADP+ [endoplasmic reticulum] | several | - | Cyp3a13 | -
(No1) | H+ [endoplasmic reticulum] + NADPH [endoplasmic reticulum] + O2 [endoplasmic reticulum] + retinoate [endoplasmic reticulum] + 1.177e-05 prot_O55127 [cytosol] → 4-hydroxy-all-trans-retinoate [endoplasmic reticulum] + H2O [endoplasmic reticulum] + NADP+ [endoplasmic reticulum] | several | - | Cyp26a1 | -
(No1) | 4-hydroxy-all-trans-retinoate [endoplasmic reticulum] + H+ [endoplasmic reticulum] + NADPH [endoplasmic reticulum] + O2 [endoplasmic reticulum] + 1.177e-05 prot_Q811W2 [cytosol] → 4-oxo-all-trans-retinoate [endoplasmic reticulum] + 2 H2O [endoplasmic reticulum] + NADP+ [endoplasmic reticulum] | several | - | Cyp26b1 | -
(arm) | 4-hydroxy-all-trans-retinoate + UDP-glucuronate → pmet_MA-R06705 | endoplasmic reticulum | - | Ugt1a1 or Ugt1a2 or Ugt1a5 or Ugt1a6b or Ugt1a7c or Ugt1a9 or Ugt2a1 or Ugt2a3 or Ugt2b1 or Ugt3a1 or Ugt3a2 | -
(No1) | 0.0034722 prot_Q63886 [cytosol] + pmet_MA-R06705 [endoplasmic reticulum] → H+ [endoplasmic reticulum] + rac-4-hydroxy-4-O-(beta-D-glucuronide)-all-trans-retinoate [endoplasmic reticulum] + UDP [endoplasmic reticulum] | several | - | Ugt1a1 | -
(No2) | 0.0034722 prot_P70691 [cytosol] + pmet_MA-R06705 [endoplasmic reticulum] → H+ [endoplasmic reticulum] + rac-4-hydroxy-4-O-(beta-D-glucuronide)-all-trans-retinoate [endoplasmic reticulum] + UDP [endoplasmic reticulum] | several | - | Ugt1a2 | -
(No3) | 0.0034722 prot_Q6ZQM8 [cytosol] + pmet_MA-R06705 [endoplasmic reticulum] → H+ [endoplasmic reticulum] + rac-4-hydroxy-4-O-(beta-D-glucuronide)-all-trans-retinoate [endoplasmic reticulum] + UDP [endoplasmic reticulum] | several | - | - | -
(No4) | 0.0034722 prot_Q62452 [cytosol] + pmet_MA-R06705 [endoplasmic reticulum] → H+ [endoplasmic reticulum] + rac-4-hydroxy-4-O-(beta-D-glucuronide)-all-trans-retinoate [endoplasmic reticulum] + UDP [endoplasmic reticulum] | several | - | Ugt1a7c | -
(No5) | 0.0034722 prot_Q80X89 [cytosol] + pmet_MA-R06705 [endoplasmic reticulum] → H+ [endoplasmic reticulum] + rac-4-hydroxy-4-O-(beta-D-glucuronide)-all-trans-retinoate [endoplasmic reticulum] + UDP [endoplasmic reticulum] | several | - | Ugt1a9 | -
(No6) | 0.0034722 prot_Q8BWQ1 [cytosol] + pmet_MA-R06705 [endoplasmic reticulum] → H+ [endoplasmic reticulum] + rac-4-hydroxy-4-O-(beta-D-glucuronide)-all-trans-retinoate [endoplasmic reticulum] + UDP [endoplasmic reticulum] | several | - | Ugt2a1 | -
(No7) | 0.0034722 prot_Q3UP75 [cytosol] + pmet_MA-R06705 [endoplasmic reticulum] → H+ [endoplasmic reticulum] + rac-4-hydroxy-4-O-(beta-D-glucuronide)-all-trans-retinoate [endoplasmic reticulum] + UDP [endoplasmic reticulum] | several | - | Ugt2a3 | -
(No8) | 0.0034722 prot_Q8JZZ0 [cytosol] + pmet_MA-R06705 [endoplasmic reticulum] → H+ [endoplasmic reticulum] + rac-4-hydroxy-4-O-(beta-D-glucuronide)-all-trans-retinoate [endoplasmic reticulum] + UDP [endoplasmic reticulum] | several | - | - | -
(arm) | retinoate + UDP-glucuronate → pmet_MA-R08713 | endoplasmic reticulum | - | Ugt1a1 or Ugt1a7c or Ugt1a9 | -
(No1) | 0.0034722 prot_Q63886 [cytosol] + pmet_MA-R08713 [endoplasmic reticulum] → retinoyl-glucuronide [endoplasmic reticulum] + UDP [endoplasmic reticulum] | several | - | Ugt1a1 | -
(No2) | 0.0034722 prot_Q6ZQM8 [cytosol] + pmet_MA-R08713 [endoplasmic reticulum] → retinoyl-glucuronide [endoplasmic reticulum] + UDP [endoplasmic reticulum] | several | - | Ugt1a7c | -
(No3) | 0.0034722 prot_Q62452 [cytosol] + pmet_MA-R08713 [endoplasmic reticulum] → retinoyl-glucuronide [endoplasmic reticulum] + UDP [endoplasmic reticulum] | several | - | Ugt1a9 | -
(reversible) (arm) | 2 H+ + NADH + retinoate → pmet_MA-R06674_REV | endoplasmic reticulum | - | Aldh1a1 or Aldh1a2 | -
(reversible) (No1) | 7.9139e-06 prot_P24549 [cytosol] + pmet_MA-R06674_REV [endoplasmic reticulum] → 13-cis-retinal [endoplasmic reticulum] + H2O [endoplasmic reticulum] + NAD+ [endoplasmic reticulum] | several | - | Aldh1a1 | -
(arm) | 13-cis-retinal + H2O + NAD+ → pmet_MA-R06674 | endoplasmic reticulum | - | Aldh1a1 or Aldh1a2 | -
(No1) | 1.4775e-05 prot_P24549 [cytosol] + pmet_MA-R06674 [endoplasmic reticulum] → 2 H+ [endoplasmic reticulum] + NADH [endoplasmic reticulum] + retinoate [endoplasmic reticulum] | several | - | Aldh1a1 | -
(No2) | 8.4175e-05 prot_Q62148 [cytosol] + pmet_MA-R06674 [endoplasmic reticulum] → 2 H+ [endoplasmic reticulum] + NADH [endoplasmic reticulum] + retinoate [endoplasmic reticulum] | several | - | Aldh1a2 | -
(arm) | 13-cis-retinal + H2O + NAD+ → pmet_MA-R06676 | endoplasmic reticulum | - | Aldh1a1 or Aldh1a2 | -
(No1) | 1.4775e-05 prot_P24549 [cytosol] + pmet_MA-R06676 [endoplasmic reticulum] → 13-cis-retinoate [endoplasmic reticulum] + 2 H+ [endoplasmic reticulum] + NADH [endoplasmic reticulum] | several | - | Aldh1a1 | -
(arm) | 13-cis-retinoate + UDP-glucuronate → pmet_MA-R06680 | endoplasmic reticulum | - | Ugt1a1 or Ugt1a2 or Ugt1a5 or Ugt1a6b or Ugt1a7c or Ugt1a9 or Ugt2a1 or Ugt2a3 or Ugt2b1 or Ugt3a1 or Ugt3a2 | -
(No1) | 0.0034722 prot_Q63886 [cytosol] + pmet_MA-R06680 [endoplasmic reticulum] → 13-cis-retinoyl-beta-D-glucuronide [endoplasmic reticulum] + UDP [endoplasmic reticulum] | several | - | Ugt1a1 | -
(No2) | 0.0034722 prot_P70691 [cytosol] + pmet_MA-R06680 [endoplasmic reticulum] → 13-cis-retinoyl-beta-D-glucuronide [endoplasmic reticulum] + UDP [endoplasmic reticulum] | several | - | Ugt1a2 | -
(No3) | 0.0034722 prot_Q6ZQM8 [cytosol] + pmet_MA-R06680 [endoplasmic reticulum] → 13-cis-retinoyl-beta-D-glucuronide [endoplasmic reticulum] + UDP [endoplasmic reticulum] | several | - | - | -
(No4) | 0.0034722 prot_Q62452 [cytosol] + pmet_MA-R06680 [endoplasmic reticulum] → 13-cis-retinoyl-beta-D-glucuronide [endoplasmic reticulum] + UDP [endoplasmic reticulum] | several | - | Ugt1a7c | -
(No5) | 0.0034722 prot_Q80X89 [cytosol] + pmet_MA-R06680 [endoplasmic reticulum] → 13-cis-retinoyl-beta-D-glucuronide [endoplasmic reticulum] + UDP [endoplasmic reticulum] | several | - | Ugt1a9 | -
(No6) | 0.0034722 prot_Q8BWQ1 [cytosol] + pmet_MA-R06680 [endoplasmic reticulum] → 13-cis-retinoyl-beta-D-glucuronide [endoplasmic reticulum] + UDP [endoplasmic reticulum] | several | - | Ugt2a1 | -
(No7) | 0.0034722 prot_Q3UP75 [cytosol] + pmet_MA-R06680 [endoplasmic reticulum] → 13-cis-retinoyl-beta-D-glucuronide [endoplasmic reticulum] + UDP [endoplasmic reticulum] | several | - | Ugt2a3 | -
(No8) | 0.0034722 prot_Q8JZZ0 [cytosol] + pmet_MA-R06680 [endoplasmic reticulum] → 13-cis-retinoyl-beta-D-glucuronide [endoplasmic reticulum] + UDP [endoplasmic reticulum] | several | - | - | -
(No1) | 13-cis-retinoate [endoplasmic reticulum] + H+ [endoplasmic reticulum] + NADPH [endoplasmic reticulum] + O2 [endoplasmic reticulum] + 1.177e-05 prot_Q811W2 [cytosol] → 4-oxo-13-cis-retinoate [endoplasmic reticulum] + H2O [endoplasmic reticulum] + NADP+ [endoplasmic reticulum] | several | - | Cyp26b1 | -
(No1) | 13-cis-retinoate [endoplasmic reticulum] + H+ [endoplasmic reticulum] + NADPH [endoplasmic reticulum] + O2 [endoplasmic reticulum] + 1.177e-05 prot_Q811W2 [cytosol] → 5,6-epoxy-13-cis-retinoate [endoplasmic reticulum] + H2O [endoplasmic reticulum] + NADP+ [endoplasmic reticulum] | several | - | Cyp26b1 | -
(arm) | 5,6-epoxy-13-cis-retinoate + UDP-glucuronate → pmet_MA-R06686 | endoplasmic reticulum | - | Ugt1a1 or Ugt1a2 or Ugt1a5 or Ugt1a6b or Ugt1a7c or Ugt1a9 or Ugt2a1 or Ugt2a3 or Ugt2b1 or Ugt3a1 or Ugt3a2 | -
(No1) | 0.0034722 prot_Q63886 [cytosol] + pmet_MA-R06686 [endoplasmic reticulum] → rac-5,6-epoxy-retinoyl-beta-D-glucuronide [endoplasmic reticulum] + UDP [endoplasmic reticulum] | several | - | Ugt1a1 | -
(No2) | 0.0034722 prot_P70691 [cytosol] + pmet_MA-R06686 [endoplasmic reticulum] → rac-5,6-epoxy-retinoyl-beta-D-glucuronide [endoplasmic reticulum] + UDP [endoplasmic reticulum] | several | - | Ugt1a2 | -
(No3) | 0.0034722 prot_Q6ZQM8 [cytosol] + pmet_MA-R06686 [endoplasmic reticulum] → rac-5,6-epoxy-retinoyl-beta-D-glucuronide [endoplasmic reticulum] + UDP [endoplasmic reticulum] | several | - | - | -
(No4) | 0.0034722 prot_Q62452 [cytosol] + pmet_MA-R06686 [endoplasmic reticulum] → rac-5,6-epoxy-retinoyl-beta-D-glucuronide [endoplasmic reticulum] + UDP [endoplasmic reticulum] | several | - | Ugt1a7c | -
(No5) | 0.0034722 prot_Q80X89 [cytosol] + pmet_MA-R06686 [endoplasmic reticulum] → rac-5,6-epoxy-retinoyl-beta-D-glucuronide [endoplasmic reticulum] + UDP [endoplasmic reticulum] | several | - | Ugt1a9 | -
(No6) | 0.0034722 prot_Q8BWQ1 [cytosol] + pmet_MA-R06686 [endoplasmic reticulum] → rac-5,6-epoxy-retinoyl-beta-D-glucuronide [endoplasmic reticulum] + UDP [endoplasmic reticulum] | several | - | Ugt2a1 | -
(No7) | 0.0034722 prot_Q3UP75 [cytosol] + pmet_MA-R06686 [endoplasmic reticulum] → rac-5,6-epoxy-retinoyl-beta-D-glucuronide [endoplasmic reticulum] + UDP [endoplasmic reticulum] | several | - | Ugt2a3 | -
(No8) | 0.0034722 prot_Q8JZZ0 [cytosol] + pmet_MA-R06686 [endoplasmic reticulum] → rac-5,6-epoxy-retinoyl-beta-D-glucuronide [endoplasmic reticulum] + UDP [endoplasmic reticulum] | several | - | - | -
(arm) | 13-cis-retinoate + UDP-glucuronate → pmet_MA-R08717 | endoplasmic reticulum | - | Ugt1a1 or Ugt1a7c or Ugt1a9 | -
(No1) | 0.0034722 prot_Q63886 [cytosol] + pmet_MA-R08717 [endoplasmic reticulum] → 13-cis-retinoyl-glucuronide [endoplasmic reticulum] + UDP [endoplasmic reticulum] | several | - | Ugt1a1 | -
(No2) | 0.0034722 prot_Q6ZQM8 [cytosol] + pmet_MA-R08717 [endoplasmic reticulum] → 13-cis-retinoyl-glucuronide [endoplasmic reticulum] + UDP [endoplasmic reticulum] | several | - | Ugt1a7c | -
(No3) | 0.0034722 prot_Q62452 [cytosol] + pmet_MA-R08717 [endoplasmic reticulum] → 13-cis-retinoyl-glucuronide [endoplasmic reticulum] + UDP [endoplasmic reticulum] | several | - | Ugt1a9 | -
(reversible) (arm) | 13-cis-retinoate + 2 H+ + NADH → pmet_MA-R06676_REV | endoplasmic reticulum | - | Aldh1a1 or Aldh1a2 | -
(reversible) (No1) | 7.9139e-06 prot_P24549 [cytosol] + pmet_MA-R06676_REV [endoplasmic reticulum] → 13-cis-retinal [endoplasmic reticulum] + H2O [endoplasmic reticulum] + NAD+ [endoplasmic reticulum] | several | - | Aldh1a1 | -
(No1) | 13-cis-retinal [endoplasmic reticulum] + H+ [endoplasmic reticulum] + NADPH [endoplasmic reticulum] + O2 [endoplasmic reticulum] + 1.177e-05 prot_O55127 [cytosol] → 4-OH-13-cis-retinal [endoplasmic reticulum] + H2O [endoplasmic reticulum] + NADP+ [endoplasmic reticulum] | several | - | Cyp26a1 | -
(reversible) (No2) | 5.787e-05 prot_Q62148 [cytosol] + pmet_MA-R06676_REV [endoplasmic reticulum] → 13-cis-retinal [endoplasmic reticulum] + H2O [endoplasmic reticulum] + NAD+ [endoplasmic reticulum] | several | - | Aldh1a2 | -
(No2) | 8.4175e-05 prot_Q62148 [cytosol] + pmet_MA-R06676 [endoplasmic reticulum] → 13-cis-retinoate [endoplasmic reticulum] + 2 H+ [endoplasmic reticulum] + NADH [endoplasmic reticulum] | several | - | Aldh1a2 | -
(reversible) (No2) | 5.787e-05 prot_Q62148 [cytosol] + pmet_MA-R06674_REV [endoplasmic reticulum] → 13-cis-retinal [endoplasmic reticulum] + H2O [endoplasmic reticulum] + NAD+ [endoplasmic reticulum] | several | - | Aldh1a2 | -
(No1) | 9-cis-retinoate [endoplasmic reticulum] + NADPH [endoplasmic reticulum] + O2 [endoplasmic reticulum] + 1.177e-05 prot_Q811W2 [cytosol] → 4-oxo-9-cis-retinoate [endoplasmic reticulum] + H+ [endoplasmic reticulum] + H2O [endoplasmic reticulum] + NADP+ [endoplasmic reticulum] | several | - | Cyp26b1 | -
(arm) | 4-oxo-9-cis-retinoate + UDP-glucuronate → pmet_MA-R06669 | endoplasmic reticulum | - | Ugt1a1 or Ugt1a2 or Ugt1a5 or Ugt1a6b or Ugt1a7c or Ugt1a9 or Ugt2a1 or Ugt2a3 or Ugt2b1 or Ugt3a1 or Ugt3a2 | -
(No1) | 0.0034722 prot_Q63886 [cytosol] + pmet_MA-R06669 [endoplasmic reticulum] → 4-oxo-9-cis-retinoyl-beta-glucuronide [endoplasmic reticulum] + UDP [endoplasmic reticulum] | several | - | Ugt1a1 | -
(No2) | 0.0034722 prot_P70691 [cytosol] + pmet_MA-R06669 [endoplasmic reticulum] → 4-oxo-9-cis-retinoyl-beta-glucuronide [endoplasmic reticulum] + UDP [endoplasmic reticulum] | several | - | Ugt1a2 | -
(No3) | 0.0034722 prot_Q6ZQM8 [cytosol] + pmet_MA-R06669 [endoplasmic reticulum] → 4-oxo-9-cis-retinoyl-beta-glucuronide [endoplasmic reticulum] + UDP [endoplasmic reticulum] | several | - | - | -
(No4) | 0.0034722 prot_Q62452 [cytosol] + pmet_MA-R06669 [endoplasmic reticulum] → 4-oxo-9-cis-retinoyl-beta-glucuronide [endoplasmic reticulum] + UDP [endoplasmic reticulum] | several | - | Ugt1a7c | -
(No5) | 0.0034722 prot_Q80X89 [cytosol] + pmet_MA-R06669 [endoplasmic reticulum] → 4-oxo-9-cis-retinoyl-beta-glucuronide [endoplasmic reticulum] + UDP [endoplasmic reticulum] | several | - | Ugt1a9 | -
(No6) | 0.0034722 prot_Q8BWQ1 [cytosol] + pmet_MA-R06669 [endoplasmic reticulum] → 4-oxo-9-cis-retinoyl-beta-glucuronide [endoplasmic reticulum] + UDP [endoplasmic reticulum] | several | - | Ugt2a1 | -
(No7) | 0.0034722 prot_Q3UP75 [cytosol] + pmet_MA-R06669 [endoplasmic reticulum] → 4-oxo-9-cis-retinoyl-beta-glucuronide [endoplasmic reticulum] + UDP [endoplasmic reticulum] | several | - | Ugt2a3 | -
(No8) | 0.0034722 prot_Q8JZZ0 [cytosol] + pmet_MA-R06669 [endoplasmic reticulum] → 4-oxo-9-cis-retinoyl-beta-glucuronide [endoplasmic reticulum] + UDP [endoplasmic reticulum] | several | - | - | -
(arm) | 9-cis-retinoate + UDP-glucuronate → pmet_MA-R06667 | endoplasmic reticulum | - | Ugt1a1 or Ugt1a2 or Ugt1a5 or Ugt1a6b or Ugt1a7c or Ugt1a9 or Ugt2a1 or Ugt2a3 or Ugt2b1 or Ugt3a1 or Ugt3a2 | -
(No1) | 0.0034722 prot_Q63886 [cytosol] + pmet_MA-R06667 [endoplasmic reticulum] → 9-cis-retinoyl-beta-D-glucuronide [endoplasmic reticulum] + UDP [endoplasmic reticulum] | several | - | Ugt1a1 | -
(No2) | 0.0034722 prot_P70691 [cytosol] + pmet_MA-R06667 [endoplasmic reticulum] → 9-cis-retinoyl-beta-D-glucuronide [endoplasmic reticulum] + UDP [endoplasmic reticulum] | several | - | Ugt1a2 | -
(No3) | 0.0034722 prot_Q6ZQM8 [cytosol] + pmet_MA-R06667 [endoplasmic reticulum] → 9-cis-retinoyl-beta-D-glucuronide [endoplasmic reticulum] + UDP [endoplasmic reticulum] | several | - | - | -
(No4) | 0.0034722 prot_Q62452 [cytosol] + pmet_MA-R06667 [endoplasmic reticulum] → 9-cis-retinoyl-beta-D-glucuronide [endoplasmic reticulum] + UDP [endoplasmic reticulum] | several | - | Ugt1a7c | -
(No5) | 0.0034722 prot_Q80X89 [cytosol] + pmet_MA-R06667 [endoplasmic reticulum] → 9-cis-retinoyl-beta-D-glucuronide [endoplasmic reticulum] + UDP [endoplasmic reticulum] | several | - | Ugt1a9 | -
(No6) | 0.0034722 prot_Q8BWQ1 [cytosol] + pmet_MA-R06667 [endoplasmic reticulum] → 9-cis-retinoyl-beta-D-glucuronide [endoplasmic reticulum] + UDP [endoplasmic reticulum] | several | - | Ugt2a1 | -
(No7) | 0.0034722 prot_Q3UP75 [cytosol] + pmet_MA-R06667 [endoplasmic reticulum] → 9-cis-retinoyl-beta-D-glucuronide [endoplasmic reticulum] + UDP [endoplasmic reticulum] | several | - | Ugt2a3 | -
(No8) | 0.0034722 prot_Q8JZZ0 [cytosol] + pmet_MA-R06667 [endoplasmic reticulum] → 9-cis-retinoyl-beta-D-glucuronide [endoplasmic reticulum] + UDP [endoplasmic reticulum] | several | - | - | -
(reversible) (arm) | 9-cis-retinoate + 2 H+ + NADH → pmet_MA-R06652_REV | endoplasmic reticulum | - | Aldh1a1 or Aldh1a2 | -
(reversible) (No1) | 7.9139e-06 prot_P24549 [cytosol] + pmet_MA-R06652_REV [endoplasmic reticulum] → 9-cis-retinal [endoplasmic reticulum] + H2O [endoplasmic reticulum] + NAD+ [endoplasmic reticulum] | several | - | Aldh1a1 | -
(arm) | 9-cis-retinal + H2O + NAD+ → pmet_MA-R06652 | endoplasmic reticulum | - | Aldh1a1 or Aldh1a2 | -
(No1) | 1.4775e-05 prot_P24549 [cytosol] + pmet_MA-R06652 [endoplasmic reticulum] → 9-cis-retinoate [endoplasmic reticulum] + 2 H+ [endoplasmic reticulum] + NADH [endoplasmic reticulum] | several | - | Aldh1a1 | -
(No2) | 8.4175e-05 prot_Q62148 [cytosol] + pmet_MA-R06652 [endoplasmic reticulum] → 9-cis-retinoate [endoplasmic reticulum] + 2 H+ [endoplasmic reticulum] + NADH [endoplasmic reticulum] | several | - | Aldh1a2 | -
(No1) | 9-cis-retinal [endoplasmic reticulum] + H+ [endoplasmic reticulum] + NADPH [endoplasmic reticulum] + O2 [endoplasmic reticulum] + 0.00010808 prot_P00186 [cytosol] → 4-OH-9-cis-retinal [endoplasmic reticulum] + H2O [endoplasmic reticulum] + NADP+ [endoplasmic reticulum] | several | - | Cyp1a2 | -
(No1) | 4-OH-9-cis-retinal [endoplasmic reticulum] + H+ [endoplasmic reticulum] + NADPH [endoplasmic reticulum] + O2 [endoplasmic reticulum] + 0.00010808 prot_P00186 [cytosol] → 4-oxo-9-cis-retinal [endoplasmic reticulum] + 2 H2O [endoplasmic reticulum] + NADP+ [endoplasmic reticulum] | several | - | Cyp1a2 | -
(reversible) (No2) | 5.787e-05 prot_Q62148 [cytosol] + pmet_MA-R06652_REV [endoplasmic reticulum] → 9-cis-retinal [endoplasmic reticulum] + H2O [endoplasmic reticulum] + NAD+ [endoplasmic reticulum] | several | - | Aldh1a2 | -
(No2) | 7.1225e-05 prot_Q62148 [cytosol] + pmet_MA-R06647 [endoplasmic reticulum] → 2 H+ [endoplasmic reticulum] + NADH [endoplasmic reticulum] + retinoate [endoplasmic reticulum] | several | - | Aldh1a2 | -
(No1) | H+ [endoplasmic reticulum] + NADPH [endoplasmic reticulum] + O2 [endoplasmic reticulum] + retinal [endoplasmic reticulum] + 0.00010808 prot_P00186 [cytosol] → 4-OH-retinal [endoplasmic reticulum] + H2O [endoplasmic reticulum] + NADP+ [endoplasmic reticulum] | several | - | Cyp1a2 | -
(arm) | retinal → pmet_MA-R06650 | endoplasmic reticulum | - | Rbp1 or Rbp2 | -
(No1) | 0.0084175 prot_Q7TNF8 [cytosol] + pmet_MA-R06650 [endoplasmic reticulum] → 9-cis-retinal [endoplasmic reticulum] | several | - | Rbp1 | -
(No2) | 0.0084175 prot_Q3UXZ9 [cytosol] + pmet_MA-R06650 [endoplasmic reticulum] → 9-cis-retinal [endoplasmic reticulum] | several | - | Rbp2 | -
(No2) | 0.00069444 prot_Q58NB6 [cytosol] + pmet_MA-R06632 [endoplasmic reticulum] → H+ [endoplasmic reticulum] + NADPH [endoplasmic reticulum] + retinal [endoplasmic reticulum] | several | - | Dhrs9 | -
(No3) | 0.00092593 prot_Q8VCH7 [cytosol] + pmet_MA-R06632 [endoplasmic reticulum] → H+ [endoplasmic reticulum] + NADPH [endoplasmic reticulum] + retinal [endoplasmic reticulum] | several | - | Rdh10 | -
(No4) | 0.00092593 prot_Q9QYF1 [cytosol] + pmet_MA-R06632 [endoplasmic reticulum] → H+ [endoplasmic reticulum] + NADPH [endoplasmic reticulum] + retinal [endoplasmic reticulum] | several | - | Rdh11 | -
(No5) | 0.00092593 prot_Q8BYK4 [cytosol] + pmet_MA-R06632 [endoplasmic reticulum] → H+ [endoplasmic reticulum] + NADPH [endoplasmic reticulum] + retinal [endoplasmic reticulum] | several | - | Rdh12 | -
(No6) | 6.6138e-05 prot_Q9R092 [cytosol] + pmet_MA-R06632 [endoplasmic reticulum] → H+ [endoplasmic reticulum] + NADPH [endoplasmic reticulum] + retinal [endoplasmic reticulum] | several | - | Rdh8 | -
(arm) | NAD+ + retinol → pmet_MA-R06633 | endoplasmic reticulum | - | Adh1 or Adh4 or Adh5 or Adh6b or Adh7 or Adhfe1 or Hsd17b6 or Rdh5 or Sdr16c5 | -
(No1) | 0.00038742 prot_P00329 [cytosol] + pmet_MA-R06633 [endoplasmic reticulum] → H+ [endoplasmic reticulum] + NADH [endoplasmic reticulum] + retinal [endoplasmic reticulum] | several | - | Adh1 | -
(No2) | 0.013889 prot_Q9QYY9 [cytosol] + pmet_MA-R06633 [endoplasmic reticulum] → H+ [endoplasmic reticulum] + NADH [endoplasmic reticulum] + retinal [endoplasmic reticulum] | several | - | Adh4 | -
(No3) | 0.00011111 prot_P28474 [cytosol] + pmet_MA-R06633 [endoplasmic reticulum] → H+ [endoplasmic reticulum] + NADH [endoplasmic reticulum] + retinal [endoplasmic reticulum] | several | - | Adh5 | -
(No4) | 0.00038742 prot_Q64437 [cytosol] + pmet_MA-R06633 [endoplasmic reticulum] → H+ [endoplasmic reticulum] + NADH [endoplasmic reticulum] + retinal [endoplasmic reticulum] | several | - | Adh7 | -
(No5) | 5.0505e-06 prot_Q8R0N6 [cytosol] + pmet_MA-R06633 [endoplasmic reticulum] → H+ [endoplasmic reticulum] + NADH [endoplasmic reticulum] + retinal [endoplasmic reticulum] | several | - | Adhfe1 | -
(No6) | 0.00098155 prot_Q9R092 [cytosol] + pmet_MA-R06633 [endoplasmic reticulum] → H+ [endoplasmic reticulum] + NADH [endoplasmic reticulum] + retinal [endoplasmic reticulum] | several | - | Hsd17b6 | -
(No7) | 0.00069444 prot_O55240 [cytosol] + pmet_MA-R06633 [endoplasmic reticulum] → H+ [endoplasmic reticulum] + NADH [endoplasmic reticulum] + retinal [endoplasmic reticulum] | several | - | Rdh5 | -
(No8) | 0.013889 prot_Q7TQA3 [cytosol] + pmet_MA-R06633 [endoplasmic reticulum] → H+ [endoplasmic reticulum] + NADH [endoplasmic reticulum] + retinal [endoplasmic reticulum] | several | - | Sdr16c5 | -
(No1) | H+ [endoplasmic reticulum] + NADPH [endoplasmic reticulum] + O2 [endoplasmic reticulum] + retinol [endoplasmic reticulum] + 1.177e-05 prot_Q811W2 [cytosol] → 4-hydroxyvitamin A1 [endoplasmic reticulum] + H2O [endoplasmic reticulum] + NADP+ [endoplasmic reticulum] | several | - | Cyp26b1 | -
(No1) | beta-carotene + O2 + 2.7778 prot_Q9JJS6 → 2 retinal | cytosol | - | Bco1 | -
(reversible) | retinal → 13-cis-retinal | cytosol | - | - | -
MA-R06672 | 13-cis-retinal → retinal | cytosol | - | - | -
(reversible) | PE-LD pool + retinal → APE + H+ + H2O | cytosol | - | - | -
MA-R06690 | APE + H+ + H2O → PE-LD pool + retinal | cytosol | - | - | -
(reversible) | APE + H+ + retinal → A2PE-H2 + H2O | cytosol | - | - | -
MA-R06691 | A2PE-H2 + H2O → APE + H+ + retinal | cytosol | - | - | -
(reversible) | H2O + NADP+ + retinal → 2 H+ + NADPH + retinoate | cytosol | - | - | -
MA-R08698 | 2 H+ + NADPH + retinoate → H2O + NADP+ + retinal | cytosol | - | - | -
(reversible) | retinal → 9-cis-retinal | cytosol | - | - | -
MA-R08702 | 9-cis-retinal → retinal | cytosol | - | - | -
(arm) | H2O + NAD+ + retinal → pmet_MA-R06646 | cytosol | - | Aldh1a1 or Aldh1a2 | -
(No1) | pmet_MA-R06646 + 1.4775e-05 prot_P24549 → 2 H+ + NADH + retinoate | cytosol | - | Aldh1a1 | -
MA-R08703 | O2 + 2 retinoate → 2 4-oxo-13-cis-retinoate | cytosol | - | - | -
(reversible) | 4-oxo-13-cis-retinoate → 13-cis-oxo-retinoate | cytosol | - | - | -
MA-R08704 | 13-cis-oxo-retinoate → 4-oxo-13-cis-retinoate | cytosol | - | - | -
MA-R08712 | ATP + CoA + retinoate → AMP + PPi + retinoyl-CoA | cytosol | - | - | -
(reversible) | retinoate → 9-cis-retinoate | cytosol | - | - | -
MA-R06659 | 9-cis-retinoate → retinoate | cytosol | - | - | -
(arm) | H+ + NADPH + O2 + retinoate → pmet_MA-R06657 | cytosol | - | Cyp19a1 or Cyp1a1 or Cyp1a2 or Cyp1b1 or Cyp2a4 or Cyp2b13 or Cyp2b19 or Cyp2b9 or Cyp2c29 or Cyp2c38 or Cyp2c39 or Cyp2c55 or Cyp2c65 or Cyp2c66 or Cyp2d22 or Cyp2e1 or Cyp2f2 or Cyp2j6 or Cyp2j9 or Cyp2s1 or Cyp2u1 or Cyp3a13 or Cyp3a25 or Cyp3a57 or Cyp3a59 or Cyp4b1 or Cyp4f14 or Cyp4x1 | -
(No1) | 0.00010808 prot_P28649 + pmet_MA-R06657 → 18-hydroxy-all-trans-retinoate + H2O + NADP+ | cytosol | - | Cyp19a1 | -
(No2) | 0.00010808 prot_P00184 + pmet_MA-R06657 → 18-hydroxy-all-trans-retinoate + H2O + NADP+ | cytosol | - | Cyp1a1 | -
(No3) | 0.00010808 prot_P00186 + pmet_MA-R06657 → 18-hydroxy-all-trans-retinoate + H2O + NADP+ | cytosol | - | Cyp1a2 | -
(No4) | 0.00010808 prot_Q64429 + pmet_MA-R06657 → 18-hydroxy-all-trans-retinoate + H2O + NADP+ | cytosol | - | Cyp1b1 | -
(No5) | 0.00010808 prot_P15392 + pmet_MA-R06657 → 18-hydroxy-all-trans-retinoate + H2O + NADP+ | cytosol | - | Cyp2a4 | -
(No6) | 0.00010808 prot_O55071 + pmet_MA-R06657 → 18-hydroxy-all-trans-retinoate + H2O + NADP+ | cytosol | - | Cyp2b19 | -
(No7) | 0.00010808 prot_P12790 + pmet_MA-R06657 → 18-hydroxy-all-trans-retinoate + H2O + NADP+ | cytosol | - | Cyp2b9 | -
(No8) | 0.00010808 prot_Q64458 + pmet_MA-R06657 → 18-hydroxy-all-trans-retinoate + H2O + NADP+ | cytosol | - | Cyp2c29 | -
(No9) | 0.00010808 prot_P56655 + pmet_MA-R06657 → 18-hydroxy-all-trans-retinoate + H2O + NADP+ | cytosol | - | Cyp2c38 | -
(No10) | 0.00010808 prot_P56656 + pmet_MA-R06657 → 18-hydroxy-all-trans-retinoate + H2O + NADP+ | cytosol | - | Cyp2c39 | -
(No11) | 0.00010808 prot_Q9D816 + pmet_MA-R06657 → 18-hydroxy-all-trans-retinoate + H2O + NADP+ | cytosol | - | Cyp2c55 | -
(No12) | 1.177e-05 prot_Q05421 + pmet_MA-R06657 → 18-hydroxy-all-trans-retinoate + H2O + NADP+ | cytosol | - | - | -
(No13) | 0.00010808 prot_P33267 + pmet_MA-R06657 → 18-hydroxy-all-trans-retinoate + H2O + NADP+ | cytosol | - | - | -
(No14) | 0.00010808 prot_O54750 + pmet_MA-R06657 → 18-hydroxy-all-trans-retinoate + H2O + NADP+ | cytosol | - | - | -
(No15) | 4.6764e-06 prot_Q9DBX6 + pmet_MA-R06657 → 18-hydroxy-all-trans-retinoate + H2O + NADP+ | cytosol | - | Cyp2e1 | -
(No16) | 0.00010808 prot_Q9CX98 + pmet_MA-R06657 → 18-hydroxy-all-trans-retinoate + H2O + NADP+ | cytosol | - | Cyp2f2 | -
(No17) | 0.00010808 prot_Q64464 + pmet_MA-R06657 → 18-hydroxy-all-trans-retinoate + H2O + NADP+ | cytosol | - | Cyp2j6 | -
(No18) | 0.00010808 prot_O09158 + pmet_MA-R06657 → 18-hydroxy-all-trans-retinoate + H2O + NADP+ | cytosol | - | - | -
(No19) | 0.00010808 prot_Q64462 + pmet_MA-R06657 → 18-hydroxy-all-trans-retinoate + H2O + NADP+ | cytosol | - | Cyp2s1 | -
(No20) | 0.00010808 prot_Q9EP75 + pmet_MA-R06657 → 18-hydroxy-all-trans-retinoate + H2O + NADP+ | cytosol | - | Cyp2u1 | -
(No21) | 0.00010808 prot_Q6A152 + pmet_MA-R06657 → 18-hydroxy-all-trans-retinoate + H2O + NADP+ | cytosol | - | Cyp3a13 | -

Subsystem: Retinol metabolism